Pathway: Nucleotide excision repair - Corynebacterium diphtheriae NCTC11397
KEGG pathway cdip03420
Organism: Corynebacterium diphtheriae NCTC11397 (Prokaryotes > Bacteria > Actinomycetota > Corynebacterium)
Genes are placed on KEGG's reference pathway by orthology. The organism may not use every step.
Class: Genetic Information Processing > Replication and repair

## Genes
- mfd (ERS451417_00812): transcription-repair coupling factor [K03723; EC 5.6.2.4]
- uvrA (ERS451417_01152): excinuclease ABC subunit A [K03701]
- uvrB (ERS451417_01147): excinuclease ABC subunit B [K03702]
- uvrC (ERS451417_01314): excinuclease ABC subunit C [K03703]
- pcrA_1 (ERS451417_00654): DNA helicase II / ATP-dependent DNA helicase PcrA [K03657; EC 5.6.2.4]
- uvrD_2 (ERS451417_00657): putative DNA helicase II [K03657; EC 5.6.2.4]
- pcrA_2 (ERS451417_00742): putative ATP-dependent DNA helicase II [K03657; EC 5.6.2.4]
- polA (ERS451417_01139): DNA polymerase I [K02335; EC 2.7.7.7]
- lig (ERS451417_00986): DNA ligase [K01972; EC 6.5.1.2]
- ERS451417_00700: putative ATP-dependent DNA helicase [K10843; EC 5.6.2.4]
